Alanine and Aspartate Metabolism in an organism or community that the file does not name
Subsystem of iIS312_Epimastigote (mtefagh/sparseQFCA.jl), a genome-scale metabolic model of an organism or community that the file does not name. It holds 5 reactions and 6 genes.
The model file names no subsystems; reactions are grouped by the subsystem or pathway that their identifiers have in BiGG, VMH, KEGG or MetaCyc, so a group may be only a fragment of its pathway.

1. L-alanine transaminase, EC 2.6.1.2
   2.47719e-15 ADP C10H12N5O10P2 [cytosol] + 2-Oxoglutarate [cytosol] + L-Alanine [cytosol] + 0.52514 L-Glutamate [mitochondrion] + 60.2631 Glycerol 3-phosphate [peroxisome] + 5.64132e-15 H+ [cytosol] + 0.52514 H+ [mitochondrion] + 60.2631 NAD+ [peroxisome] + 0.52514 NADH [mitochondrion] + 2.47719e-15 Phosphate [cytosol] + 2.47719e-15 L-Proline [cytosol] + 3.16414e-15 L-Threonine [cytosol] → 0.52514 1-Pyrroline-5-carboxylate [mitochondrion] + 2.47719e-15 ATP C10H12N5O13P3 [cytosol] + 60.2631 Dihydroxyacetone phosphate [peroxisome] + L-Glutamate [cytosol] + 2.47719e-15 H2O [cytosol] + 1.05028 H2O [mitochondrion] + 3.16414e-15 H+ [extracellular space] + 60.2631 H+ [peroxisome] + 0.52514 NAD+ [mitochondrion] + 60.2631 NADH [peroxisome] + 2.47719e-15 L-Proline [extracellular space] + Pyruvate [cytosol] + 3.16414e-15 L-Threonine [extracellular space]
   Genes: TCDM_05026 and TCDM_09940 and TCDM_07435

2. Alanine racemase, EC 5.1.1.1
   0.212291 1-Pyrroline-5-carboxylate [mitochondrion] + L-Alanine [cytosol] + 0.039801 ATP C10H12N5O13P3 [cytosol] + 2.83107e-14 Dihydroxyacetone phosphate [peroxisome] + 0.039801 H2O [cytosol] + 0.424581 H2O [mitochondrion] + 0.960199 H+ [cytosol] + 2.83107e-14 H+ [peroxisome] + 0.212291 NAD+ [mitochondrion] + 2.83107e-14 NADH [peroxisome] + 0.039801 L-Proline [extracellular space] + 1.44237e-14 L-Threonine [extracellular space] ⇌ 0.039801 ADP C10H12N5O10P2 [cytosol] + 0.212291 L-Glutamate [mitochondrion] + 2.83107e-14 Glycerol 3-phosphate [peroxisome] + 1 H+ [extracellular space] + 0.212291 H+ [mitochondrion] + 2.83107e-14 NAD+ [peroxisome] + 0.212291 NADH [mitochondrion] + 0.039801 Phosphate [cytosol] + 0.039801 L-Proline [cytosol] + 1.44237e-14 L-Threonine [cytosol]
   Genes: TCDM_08914 and TCDM_09940 and TCDM_07435

3. Aspartate transaminase, EC 2.6.1.1
   2-Oxoglutarate [mitochondrion] + L-Aspartate [mitochondrion] + 0.223881 ATP C10H12N5O13P3 [cytosol] + 1 Dihydroxyacetone phosphate [peroxisome] + 0.223881 H2O [cytosol] + 2.58333 H+ [extracellular space] + 1 H+ [peroxisome] + 1 NADH [peroxisome] + 0.223881 L-Proline [extracellular space] + 2.58333 L-Threonine [extracellular space] ⇌ 0.223881 ADP C10H12N5O10P2 [cytosol] + L-Glutamate [mitochondrion] + 1 Glycerol 3-phosphate [peroxisome] + 2.80721 H+ [cytosol] + 1 NAD+ [peroxisome] + Oxaloacetate [mitochondrion] + 0.223881 Phosphate [cytosol] + 0.223881 L-Proline [cytosol] + 2.58333 L-Threonine [cytosol]
   Genes: TCDM_03633 and TCDM_07435

4. Aspartate transaminase, EC 2.6.1.1
   2-Oxoglutarate [cytosol] + L-Aspartate [cytosol] + 0.315423 ATP C10H12N5O13P3 [cytosol] + 1 Dihydroxyacetone phosphate [peroxisome] + 0.315423 H2O [cytosol] + 108.94 H+ [extracellular space] + 1 H+ [peroxisome] + 1 NADH [peroxisome] + 0.315423 L-Proline [extracellular space] + 108.94 L-Threonine [extracellular space] ⇌ 0.315423 ADP C10H12N5O10P2 [cytosol] + L-Glutamate [cytosol] + 1 Glycerol 3-phosphate [peroxisome] + 109.256 H+ [cytosol] + 1 NAD+ [peroxisome] + Oxaloacetate [cytosol] + 0.315423 Phosphate [cytosol] + 0.315423 L-Proline [cytosol] + 108.94 L-Threonine [cytosol]
   Genes: TCDM_03633 and TCDM_07435

5. Asparagine synthetase
   L-Aspartate [cytosol] + 1.04378 ATP C10H12N5O13P3 [cytosol] + 3.87287e-15 Dihydroxyacetone phosphate [peroxisome] + 0.0437811 H2O [cytosol] + 0.583333 H+ [extracellular space] + 3.87287e-15 H+ [peroxisome] + 3.87287e-15 NADH [peroxisome] + Ammonia [cytosol] + 0.0437811 L-Proline [extracellular space] + 0.583333 L-Threonine [extracellular space] → 1.04378 ADP C10H12N5O10P2 [cytosol] + L-Asparagine [cytosol] + 3.87287e-15 Glycerol 3-phosphate [peroxisome] + 0.627114 H+ [cytosol] + 3.87287e-15 NAD+ [peroxisome] + 1.04378 Phosphate [cytosol] + 0.0437811 L-Proline [cytosol] + 0.583333 L-Threonine [cytosol]
   Genes: TCDM_01307 and TCDM_07435